Model Exported from COBRA Toolbox (Bhagyasri20/Bhagya-sri_projects): Cytochrome metabolism
Organism: Homo sapiens
6 reactions and 9 genes.

reaction | equation | compartment | EC | gene rule | PMID
4-Nitrophenol Sulfotransferase | 3'-Phosphoadenylyl Sulfate + 4-Nitrophenolate → H+ + Adenosine 3,5-Bismonophosphate + 4-Nitrophenyl Sulfate | cytoplasm | 2.8.2.1 | SULT1A2 or SULT1A1 or SULT1A2 or SULT1A3 or SULT1A1 or SULT1A1 or SULT1A1 or SULT1A1 or SULT1A3 or SULT1A1 | 11535246, 15293241
Cytochrome P450 2A6 | Oxygen + H+ + NADPH + Coumarin → H2O + NADP+ + Umbelliferone | cytoplasm | 1.14.14.1 | CYP2A13 or CYP2A6 | 15579107, 9827545
Cytochrome P450 2D6 | Oxygen + H+ + NADPH + Debrisoquine → H2O + NADP+ + 4-Hydroxy Debrisoquine | cytoplasm | 1.14.13.15 | CYP2D6 | 15579107
Cytochrome P450 2E1 | Oxygen + H+ + NADPH + 4-Nitrophenolate → H2O + 2-Hydroxy-4-Nitrophenolate + NADP+ | cytoplasm | 1.14.13.15 | CYP2E1 | 15579107, 3233219
Cytochrome P450 3A4 | Oxygen + H+ + NADPH + Nifedipine → H2O + NADP+ + Hydroxy Nifedipine | cytoplasm | 1.14.13.15 | CYP3A4 | 11726664, 15579107, 3460094
Cytochrome P450 3A5 | Oxygen + H+ + NADPH + Aflatoxin B1 → H2O + NADP+ + Aflatoxin B1 Exo-8,9-Epoxide | cytoplasm | 1.14.14.1 | CYP3A5 | 15579107